Lipoic acid metabolism in Leptospira interrogans serogroup Icterohaemorrhagiae serovar Lai (strain IPAV)
Subsystem of Path2Models BMID000000142747, a genome-scale metabolic model of Leptospira interrogans serogroup Icterohaemorrhagiae serovar Lai (strain IPAV). It holds 6 reactions and 3 genes.
The model assigns no subsystems; reactions are grouped by the KEGG pathway of their KEGG reaction, so a group may be only a fragment of its pathway. Arrows are two-way because the pipeline did not curate directions.

reaction | equation | compartment | EC | gene rule | PMID
MNXR60509_i: R07771 | AMP + a [lipoyl-carrier protein] N6-lipoyl-L-lysine <=> lipoyl-AMP(1-) + apoprotein | intracellular | 2.7.7.63 | LIF_A1128 | -
MNXR8719_i: ATP:lipoate adenylyltransferase | H(+) + lipoate + ATP <=> diphosphate(3-) + lipoyl-AMP(1-) | intracellular | 2.7.7.63 | LIF_A1128 | -
MNXR60508_i: lipoyl-[acp]:protein N6-lipoyltransferase | holo-[acyl-carrier protein] + a [lipoyl-carrier protein] N6-lipoyl-L-lysine <=> Lipoyl-[acp] + apoprotein | intracellular | 2.3.1.181 | LIF_A1400 | -
MNXR60507_i: octanoyl-[acp]:sulfur sulfurtransferase | 2 5'-deoxyadenosine + 2 L-methionine zwitterion + Lipoyl-[acp] <=> 2 S-adenosyl-L-methionine + 2 a sulfur acceptor + octanoyl-[acyl-carrier protein] | intracellular | 2.8.1.8 | LIF_A1870 | -
MNXR60506_i: protein N6-(octanoyl)lysine:sulfur sulfurtransferase | 2 5'-deoxyadenosine + 2 L-methionine zwitterion + a [lipoyl-carrier protein] N6-lipoyl-L-lysine <=> 2 S-adenosyl-L-methionine + Protein N6-(octanoyl)lysine + 2 a sulfur acceptor | intracellular | 2.8.1.8 | LIF_A1870 | -
MNXR48828_i: octanoyl-[acp]:protein N6-octanoyltransferase | apoprotein + octanoyl-[acyl-carrier protein] <=> Protein N6-(octanoyl)lysine + holo-[acyl-carrier protein] | intracellular | 2.3.1.181 | LIF_A1400 | -